kegg_model (ArnaudBelcour/kegg2bipartitegraph): Putrebactin biosynthesis, putrescine => putrebactin
Organism: an organism or community that the file does not name
4 reactions and 4 genes.

1. putrescine,NADPH:oxygen oxidoreductase (N-hydroxylating)
   Putrescine + NADPH + H+ + Oxygen => N-Hydroxyputrescine + NADP+ + H2O  (cytosol)
   Genes: K27501

2. R13588
   N-Hydroxyputrescine + Succinyl-CoA => N1-Hydroxy-N1-succinylputrescine + CoA  (cytosol)
   Genes: K28697 or K28708

3. R13315
   ATP + 2 N1-Hydroxy-N1-succinylputrescine => AMP + Diphosphate + Pre-putrebactin  (cytosol)
   Genes: K28698

4. R13316
   ATP + Pre-putrebactin => AMP + Diphosphate + Putrebactin  (cytosol)
   Genes: K28698